One subsystem of PlantCoreMetabolism v1.3.0 (NAMlab/PlantEd), a genome-scale metabolic model of an organism or community that the file does not name: 3 reactions.

reaction | equation | compartment | EC | gene rule | PMID
ORNITHINE-GLU-AMINOTRANSFORASE-RXN:Ornithine--oxo-acid aminotransferase | 2-KETOGLUTARATE + L-ORNITHINE <-> L GLUTAMATE GAMMA SEMIALDEHYDE + GLT | mitochondrion | 2.6.1.13 | - | -
ORNITHINE-GLU-AMINOTRANSFORASE-RXN:Ornithine--oxo-acid aminotransferase | L-ORNITHINE + 2-KETOGLUTARATE <-> L GLUTAMATE GAMMA SEMIALDEHYDE + GLT | mitochondrion | 2.6.1.13 | - | -
ORNITHINE-GLU-AMINOTRANSFORASE-RXN:Ornithine--oxo-acid aminotransferase | L-ORNITHINE + 2-KETOGLUTARATE <-> L GLUTAMATE GAMMA SEMIALDEHYDE + GLT | mitochondrion | 2.6.1.13 | - | -

Subsystem: citrullinebiosynthesis, prolinebiosynthesisIII, prolinebiosynthesisII(fromarginine), argininebiosynthesisIV, argininedegradationI(arginasepathway), argininedegradationVI(arginase2pathway)